Fatty acid elongation in Frateuria aurantia (strain ATCC 33424 / DSM 6220 / NBRC 3245 / NCIMB 13370)
Subsystem of Path2Models BMID000000140422, a genome-scale metabolic model of Frateuria aurantia (strain ATCC 33424 / DSM 6220 / NBRC 3245 / NCIMB 13370). It holds 19 reactions and 8 genes.
The model assigns no subsystems; reactions are grouped by the KEGG pathway of their KEGG reaction, so a group may be only a fragment of its pathway. Arrows are two-way because the pipeline did not curate directions.

- CoA + 3-oxohexanoyl-CoA <-> acetyl-CoA(4-) + butanoyl-CoA in the intracellular. butanoyl-CoA:acetyl-CoA C-butanoyltransferase (EC 2.3.1.155, 2.3.1.16, 2.3.1.9), encoded by Fraau_0834 or Fraau_2225 or Fraau_2021. KEGG R01177.
- CoA + 3-oxooctanoyl-CoA <-> acetyl-CoA(4-) + hexanoyl-CoA in the intracellular. Hexanoyl-CoA:acetyl-CoA C-acyltransferase (EC 2.3.1.155, 2.3.1.16, 2.3.1.9), encoded by Fraau_2021. KEGG R04747.
- CoA + 3-oxodecanoyl-CoA <-> acetyl-CoA(4-) + octanoyl-CoA(4-) in the intracellular. Octanoyl-CoA:acetyl-CoA C-acyltransferase (EC 2.3.1.155, 2.3.1.16, 2.3.1.9), encoded by Fraau_2021. KEGG R03778.
- CoA + 3-oxolauroyl-CoA <-> acetyl-CoA(4-) + decanoyl-CoA in the intracellular. Decanoyl-CoA:acetyl-CoA C-acyltransferase (EC 2.3.1.155, 2.3.1.16, 2.3.1.9), encoded by Fraau_2021. KEGG R04742.
- CoA + 3-oxotetradecanoyl-CoA <-> acetyl-CoA(4-) + lauroyl-CoA(4-) in the intracellular. Lauroyl-CoA:acetyl-CoA C-acyltransferase (EC 2.3.1.155, 2.3.1.16, 2.3.1.9), encoded by Fraau_2021. KEGG R03858.
- CoA + 3-oxopalmitoyl-CoA(4-) <-> acetyl-CoA(4-) + myristoyl-CoA(4-) in the intracellular. myristoyl-CoA:acetylCoA C-myristoyltransferase (EC 2.3.1.155, 2.3.1.16, 2.3.1.9), encoded by Fraau_2021. KEGG R03991.
- H(+) + NADPH + trans-tetradec-2-enoyl-CoA <-> myristoyl-CoA(4-) + NADP(+) in the intracellular. trans-Tetradec-2-enoyl-CoA reductase (EC 1.3.1.38, 1.3.1.8), encoded by Fraau_2646. KEGG R03989.
- H(+) + (E)-hexadec-2-enoyl-CoA + NADPH <-> NADP(+) + palmitoyl-CoA in the intracellular. hexadecanoyl-CoA:NADP+ trans-2-oxidoreductase (EC 1.3.1.38, 1.3.1.8), encoded by Fraau_2646. KEGG R01278.
- H(+) + NADPH + trans-dodec-2-enoyl-CoA(4-) <-> lauroyl-CoA(4-) + NADP(+) in the intracellular. trans-Dodec-2-enoyl-CoA reductase (EC 1.3.1.38, 1.3.1.8), encoded by Fraau_2646. KEGG R03856.
- H(+) + trans-dec-2-enoyl-CoA + NADPH <-> decanoyl-CoA + NADP(+) in the intracellular. trans-Dec-2-enoyl-CoA reductase (EC 1.3.1.38, 1.3.1.8), encoded by Fraau_2646. KEGG R04753.
- H(+) + NADPH + trans-oct-2-enoyl-CoA <-> octanoyl-CoA(4-) + NADP(+) in the intracellular. trans-Oct-2-enoyl-CoA reductase (EC 1.3.1.38, 1.3.1.8), encoded by Fraau_2646. KEGG R03776.
- H(+) + NADPH + trans-hex-2-enoyl-CoA <-> NADP(+) + hexanoyl-CoA in the intracellular. trans-Hex-2-enoyl-CoA reductase (EC 1.3.1.38, 1.3.1.8), encoded by Fraau_2646. KEGG R06985.
- H2O + palmitoyl-CoA <-> H(+) + palmitate + CoA in the intracellular. Palmitoyl-CoA hydrolase (EC 3.1.2.2, 3.1.2.22), encoded by Fraau_0818 or Fraau_2309 or Fraau_2434. KEGG R01274.
- H(+) + NADH(2-) + 3-oxohexanoyl-CoA <-> (S)-3-hydroxyhexanoyl-CoA + NAD(+) in the intracellular. (S)-hydroxyhexanoyl-CoA:NAD+ oxidoreductase (EC 1.1.1.211, 1.1.1.35), encoded by Fraau_2020. KEGG R04748.
- H(+) + NADH(2-) + 3-oxooctanoyl-CoA <-> (S)-3-hydroxyoctanoyl-CoA + NAD(+) in the intracellular. (S)-hydroxyoctanoyl-CoA:NAD+ oxidoreductase (EC 1.1.1.211, 1.1.1.35), encoded by Fraau_2020. KEGG R04745.
- H(+) + NADH(2-) + 3-oxodecanoyl-CoA <-> (S)-3-hydroxydecanoyl-CoA + NAD(+) in the intracellular. (S)-hydroxydecanoyl-CoA:NAD+ oxidoreductase (EC 1.1.1.211, 1.1.1.35), encoded by Fraau_2020. KEGG R04743.
- H(+) + NADH(2-) + 3-oxolauroyl-CoA <-> (S)-3-hydroxylauroyl-CoA + NAD(+) in the intracellular. (S)-3-hydroxydodecanoyl-CoA:NAD+ oxidoreductase (EC 1.1.1.211, 1.1.1.35), encoded by Fraau_2020. KEGG R04741.
- H(+) + NADH(2-) + 3-oxotetradecanoyl-CoA <-> (S)-3-hydroxytetradecanoyl-CoA + NAD(+) in the intracellular. (S)-3-Hydroxytetradecanoyl-CoA:NAD+ oxidoreductase (EC 1.1.1.211, 1.1.1.35), encoded by Fraau_2020. KEGG R04739.
- H(+) + NADH(2-) + 3-oxopalmitoyl-CoA(4-) <-> NAD(+) + (S)-3-hydroxypalmitoyl-CoA in the intracellular. (S)-3-Hydroxyhexadecanoyl-CoA:NAD+ oxidoreductase (EC 1.1.1.211, 1.1.1.35), encoded by Fraau_2020. KEGG R04737.